A KEGG organism pathway
Organism: Roseomonas gilardii (Prokaryotes > Bacteria > Alphaproteobacteria > Roseomonas) (part 1 of 3)
The steps and any description are KEGG's general ones. This genome's genes are matched to them by orthology.

## Reaction sequence 1
(1) Pyruvate <=> (S)-2-Acetolactate. (S)-2-Acetolactate + CO2 <=> 2 Pyruvate (R00226, EC 2.2.1.6). Catalysed by acetolactate synthase I/II/III large subunit: RGI145_05405, RGI145_16440, RGI145_18865, RGI145_20010; acetolactate synthase I/III small subunit: RGI145_05410.
(2) (S)-2-Acetolactate <=> 3-Hydroxy-3-methyl-2-oxobutanoic acid (R05071, EC 1.1.1.86). Catalysed by ketol-acid reductoisomerase: RGI145_05415.
(3) 3-Hydroxy-3-methyl-2-oxobutanoic acid <=> (R)-2,3-Dihydroxy-3-methylbutanoate. (R)-2,3-Dihydroxy-3-methylbutanoate + NADP+ <=> 3-Hydroxy-3-methyl-2-oxobutanoic acid + NADPH + H+ (R04440, EC 1.1.1.86). Catalysed by ketol-acid reductoisomerase: RGI145_05415.
Alternative to steps 2-3: (S)-2-Acetolactate => (R)-2,3-Dihydroxy-3-methylbutanoate. (R)-2,3-Dihydroxy-3-methylbutanoate + NADP+ <=> (S)-2-Acetolactate + NADPH + H+ (R04439, EC 1.1.1.86). Catalysed by ketol-acid reductoisomerase: RGI145_05415.
(4) (R)-2,3-Dihydroxy-3-methylbutanoate <=> 3-Methyl-2-oxobutanoic acid. (R)-2,3-Dihydroxy-3-methylbutanoate <=> 3-Methyl-2-oxobutanoic acid + H2O (R04441, EC 4.2.1.9). Catalysed by dihydroxy-acid dehydratase: RGI145_08255, RGI145_19210.
(5) 3-Methyl-2-oxobutanoic acid <=> L-Valine. L-Valine + 2-Oxoglutarate <=> 3-Methyl-2-oxobutanoic acid + L-Glutamate (R01214, EC 2.6.1.42). Catalysed by branched-chain amino acid aminotransferase: RGI145_03360, RGI145_14105, RGI145_14320.
(6) New starting compound: 2-Oxobutanoate <=> (S)-2-Aceto-2-hydroxybutanoate. Pyruvate + 2-Oxobutanoate <=> (S)-2-Aceto-2-hydroxybutanoate + CO2 (R08648, EC 2.2.1.6). Catalysed by acetolactate synthase I/II/III large subunit: RGI145_05405, RGI145_16440, RGI145_18865, RGI145_20010; acetolactate synthase I/III small subunit: RGI145_05410.
(7) (S)-2-Aceto-2-hydroxybutanoate <=> (R)-3-Hydroxy-3-methyl-2-oxopentanoate (R05069, EC 1.1.1.86). Catalysed by ketol-acid reductoisomerase: RGI145_05415.
(8) (R)-3-Hydroxy-3-methyl-2-oxopentanoate <=> (R)-2,3-Dihydroxy-3-methylpentanoate. (R)-2,3-Dihydroxy-3-methylpentanoate + NADP+ <=> (R)-3-Hydroxy-3-methyl-2-oxopentanoate + NADPH + H+ (R05068, EC 1.1.1.86). Catalysed by ketol-acid reductoisomerase: RGI145_05415.
(9) (R)-2,3-Dihydroxy-3-methylpentanoate <=> (S)-3-Methyl-2-oxopentanoic acid. (R)-2,3-Dihydroxy-3-methylpentanoate <=> (S)-3-Methyl-2-oxopentanoic acid + H2O (R05070, EC 4.2.1.9). Catalysed by dihydroxy-acid dehydratase: RGI145_08255, RGI145_19210.
(10) (S)-3-Methyl-2-oxopentanoic acid <=> L-Isoleucine. L-Isoleucine + 2-Oxoglutarate <=> (S)-3-Methyl-2-oxopentanoic acid + L-Glutamate (R02199, EC 2.6.1.42). Catalysed by branched-chain amino acid aminotransferase: RGI145_03360, RGI145_14105, RGI145_14320.

## Reaction sequence 2
(1) 5-Phospho-alpha-D-ribose 1-diphosphate <=> 1-(5-Phospho-D-ribosyl)-ATP. 1-(5-Phospho-D-ribosyl)-ATP + Diphosphate <=> ATP + 5-Phospho-alpha-D-ribose 1-diphosphate (R01071, EC 2.4.2.17). Catalysed by ATP phosphoribosyltransferase: RGI145_12245; ATP phosphoribosyltransferase regulatory subunit: RGI145_10655.
(2) 1-(5-Phospho-D-ribosyl)-ATP <=> Phosphoribosyl-AMP. 1-(5-Phospho-D-ribosyl)-ATP + H2O <=> Phosphoribosyl-AMP + Diphosphate (R04035, EC 3.6.1.31). Catalysed by phosphoribosyl-ATP pyrophosphohydrolase: RGI145_15020.
(3) Phosphoribosyl-AMP <=> 5-(5-Phospho-D-ribosylaminoformimino)-1-(5-phosphoribosyl)-imidazole-4-carboxamide. Phosphoribosyl-AMP + H2O <=> 5-(5-Phospho-D-ribosylaminoformimino)-1-(5-phosphoribosyl)-imidazole-4-carboxamide (R04037, EC 3.5.4.19). Catalysed by phosphoribosyl-AMP cyclohydrolase: RGI145_10575.
(4) 5-(5-Phospho-D-ribosylaminoformimino)-1-(5-phosphoribosyl)-imidazole-4-carboxamide <=> N-(5'-Phospho-D-1'-ribulosylformimino)-5-amino-1-(5''-phospho-D-ribosyl)-4-imidazolecarboxamide (R04640, EC 5.3.1.16). Catalysed by phosphoribosylformimino-5-aminoimidazole carboxamide ribotide isomerase: RGI145_14975.
(5) N-(5'-Phospho-D-1'-ribulosylformimino)-5-amino-1-(5''-phospho-D-ribosyl)-4-imidazolecarboxamide <=> D-erythro-1-(Imidazol-4-yl)glycerol 3-phosphate. N-(5'-Phospho-D-1'-ribulosylformimino)-5-amino-1-(5''-phospho-D-ribosyl)-4-imidazolecarboxamide + L-Glutamine <=> D-erythro-1-(Imidazol-4-yl)glycerol 3-phosphate + 1-(5'-Phosphoribosyl)-5-amino-4-imidazolecarboxamide + L-Glutamate (R04558, EC 4.3.2.10). Catalysed by imidazole glycerol-phosphate synthase subunit HisF: RGI145_15015; imidazole glycerol-phosphate synthase subunit HisH: RGI145_14965.
(6) D-erythro-1-(Imidazol-4-yl)glycerol 3-phosphate <=> 3-(Imidazol-4-yl)-2-oxopropyl phosphate. D-erythro-1-(Imidazol-4-yl)glycerol 3-phosphate <=> 3-(Imidazol-4-yl)-2-oxopropyl phosphate + H2O (R03457, EC 4.2.1.19). Catalysed by imidazoleglycerol-phosphate dehydratase: RGI145_14955.
(7) 3-(Imidazol-4-yl)-2-oxopropyl phosphate <=> L-Histidinol phosphate. L-Histidinol phosphate + 2-Oxoglutarate <=> 3-(Imidazol-4-yl)-2-oxopropyl phosphate + L-Glutamate (R03243, EC 2.6.1.9). Catalysed by histidinol-phosphate aminotransferase: RGI145_01290.
(8) L-Histidinol phosphate <=> L-Histidinol. L-Histidinol phosphate + H2O <=> L-Histidinol + Orthophosphate (R03013, EC 3.1.3.15). Catalysed by histidinol-phosphatase: RGI145_01480.
(9) L-Histidinol <=> L-Histidinal. L-Histidinol + NAD+ <=> L-Histidinal + NADH + H+ (R03012, EC 1.1.1.23). Catalysed by histidinol dehydrogenase: RGI145_12250.
(10) L-Histidinal <=> L-Histidine. L-Histidinal + H2O + NAD+ <=> L-Histidine + NADH + H+ (R01163, EC 1.1.1.23). Catalysed by histidinol dehydrogenase: RGI145_12250.

## Reaction sequence 3
(1) Phosphoenolpyruvate + D-Erythrose 4-phosphate <=> 2-Dehydro-3-deoxy-D-arabino-heptonate 7-phosphate. Phosphoenolpyruvate + D-Erythrose 4-phosphate + H2O <=> 2-Dehydro-3-deoxy-D-arabino-heptonate 7-phosphate + Orthophosphate (R01826, EC 2.5.1.54). Catalysed by 3-deoxy-7-phosphoheptulonate synthase: RGI145_12030.
(2) 2-Dehydro-3-deoxy-D-arabino-heptonate 7-phosphate <=> 3-Dehydroquinate. 2-Dehydro-3-deoxy-D-arabino-heptonate 7-phosphate <=> 3-Dehydroquinate + Orthophosphate (R03083, EC 4.2.3.4). Catalysed by shikimate kinase / 3-dehydroquinate synthase: RGI145_12545.
(3) 3-Dehydroquinate <=> 3-Dehydroshikimate. 3-Dehydroquinate <=> 3-Dehydroshikimate + H2O (R03084, EC 4.2.1.10). Catalysed by 3-dehydroquinate dehydratase II: RGI145_11120, RGI145_19290, RGI145_22255.
(4) 3-Dehydroshikimate <=> Shikimate. Shikimate + NADP+ <=> 3-Dehydroshikimate + NADPH + H+ (R02413, EC 1.1.1.25). Catalysed by shikimate dehydrogenase: RGI145_01785, RGI145_16885.
(5) Shikimate <=> Shikimate 3-phosphate. ATP + Shikimate <=> ADP + Shikimate 3-phosphate (R02412, EC 2.7.1.71). Catalysed by shikimate kinase / 3-dehydroquinate synthase: RGI145_12545.
(6) Shikimate 3-phosphate <=> 5-O-(1-Carboxyvinyl)-3-phosphoshikimate. Phosphoenolpyruvate + Shikimate 3-phosphate <=> Orthophosphate + 5-O-(1-Carboxyvinyl)-3-phosphoshikimate (R03460, EC 2.5.1.19). Catalysed by 3-phosphoshikimate 1-carboxyvinyltransferase: RGI145_00040, RGI145_19365.
(7) 5-O-(1-Carboxyvinyl)-3-phosphoshikimate <=> Chorismate. 5-O-(1-Carboxyvinyl)-3-phosphoshikimate <=> Chorismate + Orthophosphate (R01714, EC 4.2.3.5). Catalysed by chorismate synthase: RGI145_07305.

## Reaction sequence 4
(1) Chorismate <=> Anthranilate. Chorismate + Ammonia <=> Anthranilate + Pyruvate + H2O (R00985, EC 4.1.3.27). Catalysed by anthranilate synthase: RGI145_02725. Alternatively: Chorismate + L-Glutamine <=> Anthranilate + Pyruvate + L-Glutamate (R00986, EC 4.1.3.27). Catalysed by anthranilate synthase: RGI145_02725.
(2) Anthranilate <=> N-(5-Phospho-D-ribosyl)anthranilate. N-(5-Phospho-D-ribosyl)anthranilate + Diphosphate <=> Anthranilate + 5-Phospho-alpha-D-ribose 1-diphosphate (R01073, EC 2.4.2.18). Catalysed by anthranilate phosphoribosyltransferase: RGI145_09050.
(3) N-(5-Phospho-D-ribosyl)anthranilate <=> 1-(2-Carboxyphenylamino)-1-deoxy-D-ribulose 5-phosphate (R03509, EC 5.3.1.24). Catalysed by phosphoribosylanthranilate isomerase: RGI145_00355.
(4) 1-(2-Carboxyphenylamino)-1-deoxy-D-ribulose 5-phosphate <=> Indoleglycerol phosphate. 1-(2-Carboxyphenylamino)-1-deoxy-D-ribulose 5-phosphate <=> Indoleglycerol phosphate + CO2 + H2O (R03508, EC 4.1.1.48). Catalysed by indole-3-glycerol phosphate synthase: RGI145_09055.
(5) Indoleglycerol phosphate <=> L-Tryptophan. L-Serine + Indoleglycerol phosphate <=> L-Tryptophan + D-Glyceraldehyde 3-phosphate + H2O (R02722, EC 4.2.1.20). Catalysed by tryptophan synthase alpha chain: RGI145_19060; tryptophan synthase beta chain: RGI145_19065.

## Reaction sequence 5
(1) Acetyl-CoA + Oxaloacetate <=> Citrate. Citrate + CoA <=> Acetyl-CoA + H2O + Oxaloacetate (R00351, EC 2.3.3.1, 2.3.3.5). Catalysed by citrate synthase: RGI145_11905, RGI145_19875; 2-methylcitrate synthase: RGI145_17530.
(2) Citrate <=> cis-Aconitate. Citrate <=> cis-Aconitate + H2O (R01325, EC 4.2.1.3). Catalysed by aconitate hydratase: RGI145_05930, RGI145_21700.
(3) cis-Aconitate <=> Isocitrate. Isocitrate <=> cis-Aconitate + H2O (R01900, EC 4.2.1.3). Catalysed by aconitate hydratase: RGI145_05930, RGI145_21700.
(4) Isocitrate <=> Glyoxylate. Isocitrate <=> Succinate + Glyoxylate (R00479, EC 4.1.3.1). Catalysed by isocitrate/methylisocitrate lyase: RGI145_02775.
(5) Acetyl-CoA + Glyoxylate <=> (S)-Malate. (S)-Malate + CoA <=> Acetyl-CoA + H2O + Glyoxylate (R00472, EC 2.3.3.9). Catalysed by malate synthase: RGI145_06120.
(6) (S)-Malate <=> Oxaloacetate. (S)-Malate + NAD+ <=> Oxaloacetate + NADH + H+ (R00342, EC 1.1.1.37). Catalysed by malate dehydrogenase: RGI145_15980.

## Reaction sequence 6
(1) L-Aspartate <=> 4-Phospho-L-aspartate. ATP + L-Aspartate <=> ADP + 4-Phospho-L-aspartate (R00480, EC 2.7.2.4). Catalysed by aspartate kinase: RGI145_07475.
(2) 4-Phospho-L-aspartate <=> L-Aspartate 4-semialdehyde. L-Aspartate 4-semialdehyde + Orthophosphate + NADP+ <=> 4-Phospho-L-aspartate + NADPH + H+ (R02291, EC 1.2.1.11). Catalysed by aspartate-semialdehyde dehydrogenase: RGI145_05365, RGI145_16025.
(3) L-Aspartate 4-semialdehyde <=> L-Homoserine. L-Homoserine + NAD+ <=> L-Aspartate 4-semialdehyde + NADH + H+ (R01773, EC 1.1.1.3). Catalysed by homoserine dehydrogenase: RGI145_06965. Alternatively: L-Homoserine + NADP+ <=> L-Aspartate 4-semialdehyde + NADPH + H+ (R01775, EC 1.1.1.3). Catalysed by homoserine dehydrogenase: RGI145_06965.
(4) L-Homoserine <=> O-Phospho-L-homoserine. ATP + L-Homoserine <=> ADP + O-Phospho-L-homoserine (R01771, EC 2.7.1.39). Catalysed by homoserine kinase type II: RGI145_14500.
(5) O-Phospho-L-homoserine <=> L-Threonine. O-Phospho-L-homoserine + H2O <=> L-Threonine + Orthophosphate (R01466, EC 4.2.3.1). Catalysed by threonine synthase: RGI145_02350, RGI145_11830.

## Reaction sequence 7 (genes listed for only part of it)
(1) Geranylgeranyl diphosphate <=> Prephytoene diphosphate. 2 Geranylgeranyl diphosphate <=> Diphosphate + Prephytoene diphosphate (R02065, EC 2.5.1.32). Catalysed by 15-cis-phytoene synthase: RGI145_08645.
(2) Prephytoene diphosphate <=> 15-cis-Phytoene. Prephytoene diphosphate <=> Diphosphate + 15-cis-Phytoene (R04218, EC 2.5.1.32). Catalysed by 15-cis-phytoene synthase: RGI145_08645.
(3) 15-cis-Phytoene <=> 15,9'-dicis-Phytofluene. Reaction R09653. No gene is listed for this step.
(4) 15,9'-dicis-Phytofluene <=> 9,15,9'-tricis-zeta-Carotene. Reaction R09654. No gene is listed for this step.
(5) 9,15,9'-tricis-zeta-Carotene <=> 9,9'-dicis-zeta-Carotene. Reaction R09655. No gene is listed for this step.
(6) 9,9'-dicis-zeta-Carotene <=> 7,9,9'-tricis-Neurosporene. Reaction R09656. No gene is listed for this step.
(7) 7,9,9'-tricis-Neurosporene <=> 7,9,7',9'-tetracis-Lycopene. Reaction R09658. No gene is listed for this step.
(8) 7,9,7',9'-tetracis-Lycopene <=> Lycopene. Reaction R07512. No gene is listed for this step.
(9) From the product of step 2: 15-cis-Phytoene <=> all-trans-Phytofluene. 15-cis-Phytoene + Acceptor <=> all-trans-Phytofluene + Reduced acceptor (R09692, EC 1.3.99.28, 1.3.99.29, 1.3.99.31). Catalysed by phytoene desaturase: RGI145_04010.
(10) all-trans-Phytofluene <=> all-trans-zeta-Carotene. all-trans-Phytofluene + Acceptor <=> all-trans-zeta-Carotene + Reduced acceptor (R04787, EC 1.3.99.28, 1.3.99.29, 1.3.99.31). Catalysed by phytoene desaturase: RGI145_04010.
(11) all-trans-zeta-Carotene <=> all-trans-Neurosporene. all-trans-zeta-Carotene + Reduced acceptor + Oxygen <=> all-trans-Neurosporene + 2 H2O + Acceptor (R04798, EC 1.3.99.26, 1.3.99.28, 1.3.99.31). Catalysed by phytoene desaturase: RGI145_04010.
(12) all-trans-Neurosporene <=> Lycopene. all-trans-Neurosporene + Reduced acceptor + Oxygen <=> Lycopene + Acceptor + 2 H2O (R04800, EC 1.3.99.26, 1.3.99.31). Catalysed by phytoene desaturase: RGI145_04010.

## Reaction sequence 8
(1) D-Glucose 1-phosphate <=> ADP-glucose. ATP + D-Glucose 1-phosphate <=> Diphosphate + ADP-glucose (R00948, EC 2.7.7.27). Catalysed by glucose-1-phosphate adenylyltransferase: RGI145_15140.
(2) ADP-glucose <=> Amylose. ADP-glucose + Amylose <=> ADP + Amylose (R02421, EC 2.4.1.21). Catalysed by starch synthase: RGI145_15135.
(3) Amylose <=> Starch (R02110, EC 2.4.1.18). Catalysed by 1,4-alpha-glucan branching enzyme: RGI145_15095.
(4) Starch <=> Maltodextrin. Starch + n H2O <=> (n+1) Maltodextrin (R11261, EC 3.2.1.68). Catalysed by isoamylase: RGI145_00030, RGI145_15100.
(5) Maltodextrin <=> 1-alpha-D-[(1->4)-alpha-D-Glucosyl](n-1)-alpha-D-glucopyranoside (R01824, EC 5.4.99.15). Catalysed by (1->4)-alpha-D-glucan 1-alpha-D-glucosylmutase: RGI145_15125.
(6) 1-alpha-D-[(1->4)-alpha-D-Glucosyl](n-1)-alpha-D-glucopyranoside <=> alpha,alpha-Trehalose. 1-alpha-D-[(1->4)-alpha-D-Glucosyl](n-1)-alpha-D-glucopyranoside + H2O <=> alpha,alpha-Trehalose + Maltodextrin (R11256, EC 3.2.1.141). Catalysed by maltooligosyltrehalose trehalohydrolase: RGI145_15105.

## Reaction sequence 9
(1) 3-Methyl-2-oxobutanoic acid + Acetyl-CoA <=> alpha-Isopropylmalate. alpha-Isopropylmalate + CoA <=> Acetyl-CoA + 3-Methyl-2-oxobutanoic acid + H2O (R01213, EC 2.3.3.13). Catalysed by 2-isopropylmalate synthase: RGI145_11050.
(2) alpha-Isopropylmalate <=> (2R,3S)-3-Isopropylmalate. alpha-Isopropylmalate <=> 2-Isopropylmaleate + H2O (R03968, EC 4.2.1.33). Catalysed by 3-isopropylmalate/(R)-2-methylmalate dehydratase large subunit: RGI145_07650, RGI145_19765; 3-isopropylmalate/(R)-2-methylmalate dehydratase small subunit: RGI145_07655. Then: (2R,3S)-3-Isopropylmalate <=> 2-Isopropylmaleate + H2O (R04001, EC 4.2.1.33). Catalysed by 3-isopropylmalate/(R)-2-methylmalate dehydratase large subunit: RGI145_07650, RGI145_19765; 3-isopropylmalate/(R)-2-methylmalate dehydratase small subunit: RGI145_07655.
(3) (2R,3S)-3-Isopropylmalate => 4-Methyl-2-oxopentanoate. (2R,3S)-3-Isopropylmalate + NAD+ <=> (2S)-2-Isopropyl-3-oxosuccinate + NADH + H+ (R04426, EC 1.1.1.85). Catalysed by 3-isopropylmalate dehydrogenase: RGI145_07660. Then: 4-Methyl-2-oxopentanoate + CO2 <=> (2S)-2-Isopropyl-3-oxosuccinate (R01652). Non-enzymatic.

## Reaction sequence 10
(1) D-Glucose 1-phosphate <=> dTDP-glucose. dTTP + D-Glucose 1-phosphate <=> Diphosphate + dTDP-glucose (R02328, EC 2.7.7.24). Catalysed by glucose-1-phosphate thymidylyltransferase: RGI145_18340, RGI145_22795.
(2) dTDP-glucose <=> dTDP-4-oxo-6-deoxy-D-glucose. dTDP-glucose <=> dTDP-4-oxo-6-deoxy-D-glucose + H2O (R06513, EC 4.2.1.46). Catalysed by dTDP-glucose 4,6-dehydratase: RGI145_18345, RGI145_22805.
(3) dTDP-4-oxo-6-deoxy-D-glucose <=> dTDP-4-dehydro-beta-L-rhamnose (R06514, EC 5.1.3.13). Catalysed by dTDP-4-dehydrorhamnose 3,5-epimerase: RGI145_01320, RGI145_22810.
(4) dTDP-4-dehydro-beta-L-rhamnose <=> dTDP-L-rhamnose. dTDP-L-rhamnose + NADP+ <=> dTDP-4-dehydro-beta-L-rhamnose + NADPH + H+ (R02777, EC 1.1.1.133). Catalysed by dTDP-4-dehydrorhamnose reductase: RGI145_22800.

## Reaction sequence 11 (genes listed for only part of it)
(1) L-Glutamate <=> L-Glutamyl-tRNA(Glu). tRNA(Glu) + L-Glutamate + ATP <=> L-Glutamyl-tRNA(Glu) + Diphosphate + AMP (R05578, EC 6.1.1.17). Catalysed by glutamyl-tRNA synthetase: RGI145_09080, RGI145_11990.
(2) L-Glutamyl-tRNA(Glu) <=> (S)-4-Amino-5-oxopentanoate. Reaction R04109. No gene is listed for this step.
(3) (S)-4-Amino-5-oxopentanoate <=> 5-Aminolevulinate. 5-Aminolevulinate <=> (S)-4-Amino-5-oxopentanoate (R02272, EC 5.4.3.8). Catalysed by glutamate-1-semialdehyde 2,1-aminomutase: RGI145_00900, RGI145_19675.
(4) 5-Aminolevulinate <=> Porphobilinogen. 2 5-Aminolevulinate <=> Porphobilinogen + 2 H2O (R00036, EC 4.2.1.24). Catalysed by porphobilinogen synthase: RGI145_08820.
(5) Porphobilinogen <=> Hydroxymethylbilane. 4 Porphobilinogen + H2O <=> Hydroxymethylbilane + 4 Ammonia (R00084, EC 2.5.1.61). Catalysed by hydroxymethylbilane synthase: RGI145_05985, RGI145_17645.
(6) Hydroxymethylbilane <=> Uroporphyrinogen III. Hydroxymethylbilane <=> Uroporphyrinogen III + H2O (R03165, EC 4.2.1.75). Catalysed by uroporphyrinogen-III synthase: RGI145_03055, RGI145_05990.
(7) Uroporphyrinogen III <=> Coproporphyrinogen III. Uroporphyrinogen III <=> Coproporphyrinogen III + 4 CO2 (R03197, EC 4.1.1.37). Catalysed by uroporphyrinogen decarboxylase: RGI145_18625.
(8) Coproporphyrinogen III <=> Protoporphyrinogen IX. Coproporphyrinogen III + Oxygen <=> Protoporphyrinogen IX + 2 CO2 + 2 H2O (R03220, EC 1.3.3.3). Catalysed by coproporphyrinogen III oxidase: RGI145_03150. Alternatively: Coproporphyrinogen III + 2 S-Adenosyl-L-methionine <=> Protoporphyrinogen IX + 2 CO2 + 2 L-Methionine + 2 5'-Deoxyadenosine (R06895, EC 1.3.98.3). Catalysed by oxygen-independent coproporphyrinogen III oxidase: RGI145_15515.
(9) Protoporphyrinogen IX => Protoporphyrin. Protoporphyrinogen IX + 3 Acceptor <=> Protoporphyrin + 3 Reduced acceptor (R12605, EC 1.3.99.-). Catalysed by protoporphyrinogen IX oxidase: RGI145_00990, RGI145_19805.
(10) Protoporphyrin <=> Heme. Protoporphyrin + Fe2+ <=> Heme + 2 H+ (R00310, EC 4.98.1.1). Catalysed by protoporphyrin/coproporphyrin ferrochelatase: RGI145_17640.

## Reaction sequence 12 (genes listed for only part of it)
(1) GTP <=> 2,5-Diamino-6-(5-phospho-D-ribosylamino)pyrimidin-4(3H)-one. GTP + 4 H2O <=> Formate + 2,5-Diamino-6-(5-phospho-D-ribosylamino)pyrimidin-4(3H)-one + 2 Orthophosphate (R00425, EC 3.5.4.25). Catalysed by GTP cyclohydrolase II: RGI145_01265; 3,4-dihydroxy 2-butanone 4-phosphate synthase / GTP cyclohydrolase II: RGI145_08785.
(2) 2,5-Diamino-6-(5-phospho-D-ribosylamino)pyrimidin-4(3H)-one <=> 5-Amino-6-(5'-phosphoribosylamino)uracil. 2,5-Diamino-6-(5-phospho-D-ribosylamino)pyrimidin-4(3H)-one + H2O <=> 5-Amino-6-(5'-phosphoribosylamino)uracil + Ammonia (R03459, EC 3.5.4.26). Catalysed by diaminohydroxyphosphoribosylaminopyrimidine deaminase / 5-amino-6-(5-phosphoribosylamino)uracil reductase: RGI145_06220, RGI145_08795.
(3) 5-Amino-6-(5'-phosphoribosylamino)uracil <=> 5-Amino-6-(5'-phospho-D-ribitylamino)uracil. 5-Amino-6-(5'-phospho-D-ribitylamino)uracil + NADP+ <=> 5-Amino-6-(5'-phosphoribosylamino)uracil + NADPH + H+ (R03458, EC 1.1.1.193). Catalysed by diaminohydroxyphosphoribosylaminopyrimidine deaminase / 5-amino-6-(5-phosphoribosylamino)uracil reductase: RGI145_06220, RGI145_08795.
(4) 5-Amino-6-(5'-phospho-D-ribitylamino)uracil <=> 5-Amino-6-(1-D-ribitylamino)uracil. Reaction R07280. No gene is listed for this step.
(5) New starting compound: D-Ribulose 5-phosphate <=> L-3,4-Dihydroxybutan-2-one 4-phosphate. D-Ribulose 5-phosphate <=> L-3,4-Dihydroxybutan-2-one 4-phosphate + Formate (R07281, EC 4.1.99.12). Catalysed by 3,4-dihydroxy 2-butanone 4-phosphate synthase / GTP cyclohydrolase II: RGI145_08785.
(6) 5-Amino-6-(1-D-ribitylamino)uracil + L-3,4-Dihydroxybutan-2-one 4-phosphate <=> 6,7-Dimethyl-8-(D-ribityl)lumazine. 5-Amino-6-(1-D-ribitylamino)uracil + L-3,4-Dihydroxybutan-2-one 4-phosphate <=> 6,7-Dimethyl-8-(D-ribityl)lumazine + 2 H2O + Orthophosphate (R04457, EC 2.5.1.78). Catalysed by 6,7-dimethyl-8-ribityllumazine synthase: RGI145_08780.
(7) 6,7-Dimethyl-8-(D-ribityl)lumazine <=> Riboflavin. 2 6,7-Dimethyl-8-(D-ribityl)lumazine <=> Riboflavin + 5-Amino-6-(1-D-ribitylamino)uracil (R00066, EC 2.5.1.9). Catalysed by riboflavin synthase: RGI145_08790.
(8) Riboflavin <=> FMN. ATP + Riboflavin <=> ADP + FMN (R00549, EC 2.7.1.26). Catalysed by riboflavin kinase / FMN adenylyltransferase: RGI145_11930.
(9) FMN <=> FAD. ATP + FMN <=> Diphosphate + FAD (R00161, EC 2.7.7.2). Catalysed by riboflavin kinase / FMN adenylyltransferase: RGI145_11930.

## Reaction sequence 13 (genes listed for only part of it)
(1) D-Glyceraldehyde 3-phosphate + Pyruvate <=> 1-Deoxy-D-xylulose 5-phosphate. Pyruvate + D-Glyceraldehyde 3-phosphate <=> 1-Deoxy-D-xylulose 5-phosphate + CO2 (R05636, EC 2.2.1.7). Catalysed by 1-deoxy-D-xylulose-5-phosphate synthase: RGI145_07290.
(2) 1-Deoxy-D-xylulose 5-phosphate <=> 2-C-Methyl-D-erythritol 4-phosphate. 2-C-Methyl-D-erythritol 4-phosphate + NADP+ <=> 1-Deoxy-D-xylulose 5-phosphate + NADPH + H+ (R05688, EC 1.1.1.267). Catalysed by 1-deoxy-D-xylulose-5-phosphate reductoisomerase: RGI145_10290.
(3) 2-C-Methyl-D-erythritol 4-phosphate <=> 4-(Cytidine 5'-diphospho)-2-C-methyl-D-erythritol. 2-C-Methyl-D-erythritol 4-phosphate + CTP <=> 4-(Cytidine 5'-diphospho)-2-C-methyl-D-erythritol + Diphosphate (R05633, EC 2.7.7.60). Catalysed by 2-C-methyl-D-erythritol 4-phosphate cytidylyltransferase / 2-C-methyl-D-erythritol 2,4-cyclodiphosphate synthase: RGI145_08365.
(4) 4-(Cytidine 5'-diphospho)-2-C-methyl-D-erythritol <=> 2-Phospho-4-(cytidine 5'-diphospho)-2-C-methyl-D-erythritol. 4-(Cytidine 5'-diphospho)-2-C-methyl-D-erythritol + ATP <=> 2-Phospho-4-(cytidine 5'-diphospho)-2-C-methyl-D-erythritol + ADP (R05634, EC 2.7.1.148). Catalysed by 4-diphosphocytidyl-2-C-methyl-D-erythritol kinase: RGI145_03255.
(5) 2-Phospho-4-(cytidine 5'-diphospho)-2-C-methyl-D-erythritol <=> 2-C-Methyl-D-erythritol 2,4-cyclodiphosphate. 2-Phospho-4-(cytidine 5'-diphospho)-2-C-methyl-D-erythritol <=> 2-C-Methyl-D-erythritol 2,4-cyclodiphosphate + CMP (R05637, EC 4.6.1.12). Catalysed by 2-C-methyl-D-erythritol 4-phosphate cytidylyltransferase / 2-C-methyl-D-erythritol 2,4-cyclodiphosphate synthase: RGI145_08365.
(6) 2-C-Methyl-D-erythritol 2,4-cyclodiphosphate <=> 1-Hydroxy-2-methyl-2-butenyl 4-diphosphate. 2-C-Methyl-D-erythritol 2,4-cyclodiphosphate + 2 Reduced ferredoxin <=> 1-Hydroxy-2-methyl-2-butenyl 4-diphosphate + H2O + 2 Oxidized ferredoxin (R08689, EC 1.17.7.1). Catalysed by (E)-4-hydroxy-3-methylbut-2-enyl-diphosphate synthase: RGI145_07490. Alternatively: 1-Hydroxy-2-methyl-2-butenyl 4-diphosphate + H2O + Oxidized flavodoxin <=> 2-C-Methyl-D-erythritol 2,4-cyclodiphosphate + Reduced flavodoxin (R10859, EC 1.17.7.3). Catalysed by (E)-4-hydroxy-3-methylbut-2-enyl-diphosphate synthase: RGI145_07490.
(7) 1-Hydroxy-2-methyl-2-butenyl 4-diphosphate <=> Isopentenyl diphosphate. 1-Hydroxy-2-methyl-2-butenyl 4-diphosphate + 2 Reduced ferredoxin + 2 H+ <=> Isopentenyl diphosphate + 2 Oxidized ferredoxin + H2O (R05884, EC 1.17.7.4). Catalysed by 4-hydroxy-3-methylbut-2-en-1-yl diphosphate reductase: RGI145_14495.
(8) Isopentenyl diphosphate <=> Dimethylallyl diphosphate. Reaction R01123. No gene is listed for this step.

## Reaction sequence 14 (genes listed for only part of it)
(1) L-Aspartate <=> 4-Phospho-L-aspartate. Reaction R00480 (RGI145_07475), as in step 1 of reaction sequence 6.
(2) 4-Phospho-L-aspartate <=> L-Aspartate 4-semialdehyde. Reaction R02291 (RGI145_05365, RGI145_16025), as in step 2 of reaction sequence 6.
(3) L-Aspartate 4-semialdehyde <=> (2S,4S)-4-Hydroxy-2,3,4,5-tetrahydrodipicolinate. L-Aspartate 4-semialdehyde + Pyruvate <=> (2S,4S)-4-Hydroxy-2,3,4,5-tetrahydrodipicolinate + H2O (R10147, EC 4.3.3.7). Catalysed by 4-hydroxy-tetrahydrodipicolinate synthase: RGI145_06050, RGI145_08920, RGI145_09085, RGI145_16550, RGI145_20020, RGI145_20175, RGI145_20585, RGI145_20590, RGI145_20610, RGI145_21825, RGI145_22115.
(4) (2S,4S)-4-Hydroxy-2,3,4,5-tetrahydrodipicolinate <=> 2,3,4,5-Tetrahydrodipicolinate. 2,3,4,5-Tetrahydrodipicolinate + NAD+ + H2O <=> (2S,4S)-4-Hydroxy-2,3,4,5-tetrahydrodipicolinate + NADH + H+ (R04198, EC 1.17.1.8). Catalysed by 4-hydroxy-tetrahydrodipicolinate reductase: RGI145_00380. Alternatively: 2,3,4,5-Tetrahydrodipicolinate + NADP+ + H2O <=> (2S,4S)-4-Hydroxy-2,3,4,5-tetrahydrodipicolinate + NADPH + H+ (R04199, EC 1.17.1.8). Catalysed by 4-hydroxy-tetrahydrodipicolinate reductase: RGI145_00380.
(5) 2,3,4,5-Tetrahydrodipicolinate <=> LL-2,6-Diaminoheptanedioate. Reaction R07613. No gene is listed for this step.
(6) LL-2,6-Diaminoheptanedioate <=> meso-2,6-Diaminoheptanedioate (R02735, EC 5.1.1.7). Catalysed by diaminopimelate epimerase: RGI145_17980.
(7) meso-2,6-Diaminoheptanedioate <=> L-Lysine. meso-2,6-Diaminoheptanedioate <=> L-Lysine + CO2 (R00451, EC 4.1.1.20). Catalysed by diaminopimelate decarboxylase: RGI145_16460.

## Reaction sequence 15 (genes listed for only part of it)
(1) L-Glutamyl-tRNA(Glu) <=> (S)-4-Amino-5-oxopentanoate. Reaction R04109. No gene is listed for this step.
(2) (S)-4-Amino-5-oxopentanoate <=> 5-Aminolevulinate. Reaction R02272 (RGI145_00900, RGI145_19675), as in step 3 of reaction sequence 11.
(3) 5-Aminolevulinate <=> Porphobilinogen. Reaction R00036 (RGI145_08820), as in step 4 of reaction sequence 11.

The pathway described above: Biosynthesis of secondary metabolites - Roseomonas gilardii
KEGG pathway rgi01110
Class: Pathway map
